One subsystem of Path2Models BMID000000141180, a genome-scale metabolic model of Spirochaeta coccoides (strain ATCC BAA-1237 / DSM 17374 / SPN1): 1 reaction and 4 genes.
The model assigns no subsystems; reactions are grouped by the KEGG pathway of their KEGG reaction, so a group may be only a fragment of its pathway. Arrows are two-way because the pipeline did not curate directions.

1. Acetyl-CoA:carbon-dioxide ligase (ADP-forming), EC 6.4.1.2
   H(+) + malonyl-CoA(5-) + ADP + phosphate <-> acetyl-CoA(4-) + ATP + bicarbonate  (intracellular)
   Genes: Spico_1563 or Spico_1564 or Spico_1565 or Spico_1566

Genes: Spico_1563, Spico_1564, Spico_1565, Spico_1566

Subsystem: Tetracycline biosynthesis